AGORA2 Escherichia coli 89 0511: Phenylpropanoid biosynthesis
Organism: Escherichia coli 89 0511
4 reactions and 2 genes.

- Coniferaldehyde + Water + Nicotinamide adenine dinucleotide phosphate ⇌ Ferulate + 2 proton + Nicotinamide adenine dinucleotide phosphate - reduced in the cytosol. Coniferyl aldehyde:NADP oxidoreductase, encoded by WP_001299679.1 or BE19_RS14690.
- Coniferaldehyde + Water + Nicotinamide adenine dinucleotide ⇌ Ferulate + 2 proton + Nicotinamide adenine dinucleotide - reduced in the cytosol. Coniferyl aldehyde:NAD oxidoreductase, encoded by BE19_RS14690 or WP_001299679.1.
- Water + Nicotinamide adenine dinucleotide phosphate + Sinapaldehyde ⇌ 2 proton + Nicotinamide adenine dinucleotide phosphate - reduced + Sinapate in the cytosol. sinapoyl aldehyde:NADP oxidoreductase, encoded by BE19_RS14690 or WP_001299679.1.
- Water + Nicotinamide adenine dinucleotide + Sinapaldehyde ⇌ 2 proton + Nicotinamide adenine dinucleotide - reduced + Sinapate in the cytosol. sinapoyl aldehyde:NAD oxidoreductase, encoded by WP_001299679.1 or BE19_RS14690.

Genes: WP_001299679.1, BE19_RS14690